Transport, periplasmatic in Escherichia coli O26 H11 str CVM9952 (part 5 of 6)
Subsystem of AGORA2 Escherichia coli O26 H11 str CVM9952, a genome-scale metabolic model of Escherichia coli O26 H11 str CVM9952, version 2.01. It holds 1132 reactions.

reaction | equation | compartment | EC | gene rule | PMID
MNLptspp: mannitol transport via PEP:Pyr PTS, periplasmatic | D-Mannitol [periplasm] + Phosphoenolpyruvate [cytosol] => D-Mannitol 1-phosphate [cytosol] + Pyruvate [cytosol] | several | - | - | -
MOPStex: 3-(n-Morpholino)Propanesulfonic Acid diffusion extracellular to periplasm | 3-(n-Morpholino)Propanesulfonic Acid [extracellular space] <=> 3-(n-Morpholino)Propanesulfonic Acid [periplasm] | several | - | - | -
MOPSabcpp: MOPS transport via ABC system, periplasmatic | ATP [cytosol] + H2O [cytosol] + 3-(n-Morpholino)Propanesulfonic Acid [periplasm] => ADP [cytosol] + H+ [cytosol] + 3-(n-Morpholino)Propanesulfonic Acid [cytosol] + phosphate [cytosol] | several | - | - | -
MQN7tepp: Menaquinone 7 secretion, periplasmatic | Menaquinone 7 [cytosol] => Menaquinone 7 [periplasm] | several | - | - | -
MQN7tex: Menaquinone 7 diffusion extracellular to periplasm | Menaquinone 7 [extracellular space] <=> Menaquinone 7 [periplasm] | several | - | - | -
MRPHN_3GLCtex: Morphine 3-Glucuronide diffusion extracellular to periplasm | Morphine 3-Glucuronide [extracellular space] <=> Morphine 3-Glucuronide [periplasm] | several | - | - | -
MRPHN_3GLCt2pp: Glucuronate transport in via proton symport Morphine 3-Glucuronide, periplasmatic | H+ [periplasm] + Morphine 3-Glucuronide [periplasm] => H+ [cytosol] + Morphine 3-Glucuronide [cytosol] | several | - | - | -
MRPHN_6GLCtex: Morphine 6-Glucuronide diffusion extracellular to periplasm | Morphine 6-Glucuronide [extracellular space] <=> Morphine 6-Glucuronide [periplasm] | several | - | - | -
MRPHN_6GLCt2pp: Glucuronate transport in via proton symport Morphine 6-Glucuronide, periplasmatic | H+ [periplasm] + Morphine 6-Glucuronide [periplasm] => H+ [cytosol] + Morphine 6-Glucuronide [cytosol] | several | - | - | -
MRPHNtepp: beta-glucuronidase reaction product export Morphine, periplasmatic | Morphine [cytosol] => Morphine [periplasm] | several | - | - | -
MRPHNtex: Morphine diffusion extracellular to periplasm | Morphine [extracellular space] <=> Morphine [periplasm] | several | - | - | -
MSO3tex: methanesulfonate diffusion extracellular to periplasm | methanesulfonate [extracellular space] <=> methanesulfonate [periplasm] | several | - | - | -
MSO3abcpp: methanesulfonate transport via ABC system (periplasm), periplasmatic | ATP [cytosol] + H2O [cytosol] + methanesulfonate [periplasm] => ADP [cytosol] + H+ [cytosol] + methanesulfonate [cytosol] + phosphate [cytosol] | several | - | - | -
MTHFTepp: Transport of Thf, Extracellular , periplasmatic | 5-Methyltetrahydrofolate [cytosol] => 5-Methyltetrahydrofolate [periplasm] | several | - | - | -
MTZ_GLCtex: Metronidazole Beta-D-Glucuronide diffusion extracellular to periplasm | Metronidazole Beta-D-Glucuronide [extracellular space] <=> Metronidazole Beta-D-Glucuronide [periplasm] | several | - | - | -
MTZ_GLCt2pp: Glucuronate transport in via proton symport Metronidazole Beta-D-Glucuronide, periplasmatic | H+ [periplasm] + Metronidazole Beta-D-Glucuronide [periplasm] => H+ [cytosol] + Metronidazole Beta-D-Glucuronide [cytosol] | several | - | - | -
MTZtepp: beta-glucuronidase reaction product export Metronidazole, periplasmatic | Metronidazole [cytosol] => Metronidazole [periplasm] | several | - | - | -
MTZtex: Metronidazole diffusion extracellular to periplasm | Metronidazole [extracellular space] <=> Metronidazole [periplasm] | several | - | - | -
NA1tex: Sodium diffusion extracellular to periplasm | Sodium [extracellular space] <=> Sodium [periplasm] | several | - | - | -
NACt2rpp: Nicotinic acid transport by proton symport reversible, periplasmatic | H+ [cytosol] + Nicotinate [cytosol] <=> H+ [periplasm] + Nicotinate [periplasm] | several | - | - | -
NACtex: Nicotinate diffusion extracellular to periplasm | Nicotinate [extracellular space] <=> Nicotinate [periplasm] | several | - | - | -
NAt3_1pp: Sodium Proton Antiporter (H:Na Is 1:1), periplasmatic | H+ [periplasm] + Sodium [cytosol] <=> H+ [cytosol] + Sodium [periplasm] | several | - | - | -
NCAMt2rpp: Nicotinamide transport by proton symport reversible, periplasmatic | H+ [cytosol] + Nicotinamide [cytosol] <=> H+ [periplasm] + Nicotinamide [periplasm] | several | - | - | -
NCAMtex: Nicotinamide diffusion extracellular to periplasm | Nicotinamide [extracellular space] <=> Nicotinamide [periplasm] | several | - | - | -
NCHLPHNCLtex: Nitrosochloramphenicol diffusion extracellular to periplasm | Nitrosochloramphenicol [extracellular space] <=> Nitrosochloramphenicol [periplasm] | several | - | - | -
NH4tbpp: Transport of Ammonium ion, periplasmatic | Ammonium [periplasm] <=> Ammonium [cytosol] | several | - | - | -
NH4tex: Ammonium diffusion extracellular to periplasm | Ammonium [extracellular space] <=> Ammonium [periplasm] | several | - | - | -
NMNtex: NMN diffusion extracellular to periplasm | NMN [extracellular space] <=> NMN [periplasm] | several | - | - | -
NMNPpp: NMN permease, periplasmatic | NMN [periplasm] => NMN [cytosol] | several | - | - | -
NO2tex: Nitrite diffusion extracellular to periplasm | Nitrite [extracellular space] <=> Nitrite [periplasm] | several | - | - | -
NO2t2pp: nitrite transport in via proton symport, irreversible, periplasmatic | H+ [periplasm] + Nitrite [periplasm] => H+ [cytosol] + Nitrite [cytosol] | several | - | - | -
NO3t7pp: nitrate transport in via nitrite antiport, periplasmatic | Nitrite [cytosol] + Nitrate [periplasm] => Nitrite [periplasm] + Nitrate [cytosol] | several | - | - | -
NO3tex: Nitrate diffusion extracellular to periplasm | Nitrate [extracellular space] <=> Nitrate [periplasm] | several | - | - | -
NO3abcpp: nitrate transport via ABC system, periplasmatic | ATP [cytosol] + H2O [cytosol] + Nitrate [periplasm] => ADP [cytosol] + H+ [cytosol] + Nitrate [cytosol] + phosphate [cytosol] | several | 3.6.3.26 | - | -
NSLDP_M5_GLCtex: Nisoldipine (M5) Glucuronide diffusion extracellular to periplasm | Nisoldipine (M5) Glucuronide [extracellular space] <=> Nisoldipine (M5) Glucuronide [periplasm] | several | - | - | -
NSLDP_M5_GLCt2pp: Glucuronate transport in via proton symport Nisoldipine (M5) Glucuronide, periplasmatic | H+ [periplasm] + Nisoldipine (M5) Glucuronide [periplasm] => H+ [cytosol] + Nisoldipine (M5) Glucuronide [cytosol] | several | - | - | -
NSLDP_M5tepp: beta-glucuronidase reaction product export Nisoldipine (M5), periplasmatic | Nisoldipine (M5) [cytosol] => Nisoldipine (M5) [periplasm] | several | - | - | -
NSLDP_M5tex: Nisoldipine (M5) diffusion extracellular to periplasm | Nisoldipine (M5) [extracellular space] <=> Nisoldipine (M5) [periplasm] | several | - | - | -
NVERP_GLCtex: Norverapamil Glucuronide diffusion extracellular to periplasm | Norverapamil Glucuronide [extracellular space] <=> Norverapamil Glucuronide [periplasm] | several | - | - | -
NVERP_GLCt2pp: Glucuronate transport in via proton symport Norverapamil Glucuronide, periplasmatic | H+ [periplasm] + Norverapamil Glucuronide [periplasm] => H+ [cytosol] + Norverapamil Glucuronide [cytosol] | several | - | - | -
NVERPtex: Norverapamil diffusion extracellular to periplasm | Norverapamil [extracellular space] <=> Norverapamil [periplasm] | several | - | - | -
NZPtex: Nitrazepam, Benzalin, Neozepam diffusion extracellular to periplasm | Nitrazepam, Benzalin, Neozepam [extracellular space] <=> Nitrazepam, Benzalin, Neozepam [periplasm] | several | - | - | -
N_OH_PHTN_GLCtex: N-Hydroxylated Phenacetin Glucuronide diffusion extracellular to periplasm | N-Hydroxylated Phenacetin Glucuronide [extracellular space] <=> N-Hydroxylated Phenacetin Glucuronide [periplasm] | several | - | - | -
N_OH_PHTN_GLCt2pp: Glucuronate transport in via proton symport N-Hydroxylated Phenacetin Glucuronide, periplasmatic | N-Hydroxylated Phenacetin Glucuronide [periplasm] + H+ [periplasm] => N-Hydroxylated Phenacetin Glucuronide [cytosol] + H+ [cytosol] | several | - | - | -
N_OH_PHTNtepp: beta-glucuronidase reaction product export N-Hydroxylated Phenacetin, periplasmatic | N-Hydroxylated Phenacetin [cytosol] => N-Hydroxylated Phenacetin [periplasm] | several | - | - | -
N_OH_PHTNtex: N-Hydroxylated Phenacetin diffusion extracellular to periplasm | N-Hydroxylated Phenacetin [extracellular space] <=> N-Hydroxylated Phenacetin [periplasm] | several | - | - | -
O2t5ipp: O2 transport in via diffusion, periplasmatic | O2 [periplasm] => O2 [cytosol] | several | - | - | -
O2tex: O2 diffusion extracellular to periplasm | O2 [extracellular space] <=> O2 [periplasm] | several | - | - | -
OCDCAtex: octadecanoate (n-C18:0) diffusion extracellular to periplasm | octadecanoate (n-C18:0) [extracellular space] <=> octadecanoate (n-C18:0) [periplasm] | several | - | - | -
OCDCAt2pp: Octadecanoate transport via proton symport, periplasmatic | H+ [periplasm] + octadecanoate (n-C18:0) [periplasm] => H+ [cytosol] + octadecanoate (n-C18:0) [cytosol] | several | - | - | -
ODSM_EGLTMN_GLCtex: O-Desmethylepigalantamine Glucuronide diffusion extracellular to periplasm | O-Desmethylepigalantamine Glucuronide [extracellular space] <=> O-Desmethylepigalantamine Glucuronide [periplasm] | several | - | - | -
ODSM_EGLTMN_GLCt2pp: Glucuronate transport in via proton symport O-Desmethylepigalantamine Glucuronide, periplasmatic | H+ [periplasm] + O-Desmethylepigalantamine Glucuronide [periplasm] => H+ [cytosol] + O-Desmethylepigalantamine Glucuronide [cytosol] | several | - | - | -
ODSM_EGLTMNtepp: beta-glucuronidase reaction product export O-Desmethylepigalantamine, periplasmatic | O-Desmethylepigalantamine [cytosol] => O-Desmethylepigalantamine [periplasm] | several | - | - | -
ODSM_EGLTMNtex: O-Desmethylepigalantamine diffusion extracellular to periplasm | O-Desmethylepigalantamine [extracellular space] <=> O-Desmethylepigalantamine [periplasm] | several | - | - | -
ODSM_GLTMN_GLCtex: O-Desmethylgalantamine Glucuronide diffusion extracellular to periplasm | O-Desmethylgalantamine Glucuronide [extracellular space] <=> O-Desmethylgalantamine Glucuronide [periplasm] | several | - | - | -
ODSM_GLTMN_GLCt2pp: Glucuronate transport in via proton symport O-Desmethylgalantamine Glucuronide, periplasmatic | H+ [periplasm] + O-Desmethylgalantamine Glucuronide [periplasm] => H+ [cytosol] + O-Desmethylgalantamine Glucuronide [cytosol] | several | - | - | -
ODSM_GLTMNtepp: beta-glucuronidase reaction product export O-Desmethylgalantamine, periplasmatic | O-Desmethylgalantamine [cytosol] => O-Desmethylgalantamine [periplasm] | several | - | - | -
ODSM_GLTMNtex: O-Desmethylgalantamine diffusion extracellular to periplasm | O-Desmethylgalantamine [extracellular space] <=> O-Desmethylgalantamine [periplasm] | several | - | - | -
OH_ETR_GLCtex: Etravarine Monohydroxylated Glucuronide (M7) diffusion extracellular to periplasm | Etravarine Monohydroxylated Glucuronide (M7) [extracellular space] <=> Etravarine Monohydroxylated Glucuronide (M7) [periplasm] | several | - | - | -
OH_ETR_GLCt2pp: Glucuronate transport in via proton symport Etravarine Monohydroxylated Glucuronide (M7), periplasmatic | H+ [periplasm] + Etravarine Monohydroxylated Glucuronide (M7) [periplasm] => H+ [cytosol] + Etravarine Monohydroxylated Glucuronide (M7) [cytosol] | several | - | - | -
OH_ETRtepp: beta-glucuronidase reaction product export Etravarine Monohydroxylated (M1  M2  M3), periplasmatic | Etravarine Monohydroxylated (M1, M2, M3) [cytosol] => Etravarine Monohydroxylated (M1, M2, M3) [periplasm] | several | - | - | -
OH_ETRtex: Etravarine Monohydroxylated (M1, M2, M3) diffusion extracellular to periplasm | Etravarine Monohydroxylated (M1, M2, M3) [extracellular space] <=> Etravarine Monohydroxylated (M1, M2, M3) [periplasm] | several | - | - | -
OH_PBL_GLCtex: Phenobarbital O-Glucuronide diffusion extracellular to periplasm | Phenobarbital O-Glucuronide [extracellular space] <=> Phenobarbital O-Glucuronide [periplasm] | several | - | - | -
OH_PBL_GLCt2pp: Glucuronate transport in via proton symport Phenobarbital O-Glucuronide, periplasmatic | H+ [periplasm] + Phenobarbital O-Glucuronide [periplasm] => H+ [cytosol] + Phenobarbital O-Glucuronide [cytosol] | several | - | - | -
OH_PBLtepp: beta-glucuronidase reaction product export P-Hydroxyphenobarbital, periplasmatic | P-Hydroxyphenobarbital [cytosol] => P-Hydroxyphenobarbital [periplasm] | several | - | - | -
OH_PBLtex: P-Hydroxyphenobarbital diffusion extracellular to periplasm | P-Hydroxyphenobarbital [extracellular space] <=> P-Hydroxyphenobarbital [periplasm] | several | - | - | -
PACtex: phenylacetate diffusion extracellular to periplasm | phenylacetate [extracellular space] <=> phenylacetate [periplasm] | several | - | - | -
PACt2rpp: phenylacetate transport in via proton symporter, periplasmatic | H+ [periplasm] + phenylacetate [periplasm] <=> H+ [cytosol] + phenylacetate [cytosol] | several | - | - | -
PBtex: Lead diffusion extracellular to periplasm | Lead [extracellular space] <=> Lead [periplasm] | several | - | - | -
PBtpp: Lead (Pb+2) ABC transporter, periplasmatic | ATP [cytosol] + H2O [cytosol] + Lead [cytosol] => ADP [cytosol] + H+ [cytosol] + Lead [periplasm] + phosphate [cytosol] | several | - | - | -
PCRESOLtex: p-Cresol diffusion extracellular to periplasm | p-Cresol [extracellular space] <=> p-Cresol [periplasm] | several | - | - | -
PCRESOLt2rpp: p-cresol transport via proton symport, periplasmatic | H+ [periplasm] + p-Cresol [periplasm] <=> H+ [cytosol] + p-Cresol [cytosol] | several | - | - | -
PHEMEtex: Protoheme diffusion extracellular to periplasm | Protoheme [extracellular space] <=> Protoheme [periplasm] | several | - | - | -
HEMEtipp: Heme transport via ABC system, periplasmatic | ATP [cytosol] + H2O [cytosol] + Protoheme [periplasm] => ADP [cytosol] + H+ [cytosol] + Protoheme [cytosol] + phosphate [cytosol] | several | - | - | -
PHE_Ltex: L-phenylalanine diffusion extracellular to periplasm | L-phenylalanine [extracellular space] <=> L-phenylalanine [periplasm] | several | - | - | -
PHEt2pp: L-phenylalanine transport via proton symport, periplasmatic | H+ [periplasm] + L-phenylalanine [periplasm] => H+ [cytosol] + L-phenylalanine [cytosol] | several | - | - | -
PHEtecpp: Transport of L-Phenylalanine  via Diffusion, periplasmatic | L-phenylalanine [periplasm] <=> L-phenylalanine [cytosol] | several | - | - | -
PHPPA_GLCtex: 3-(3-Hydroxyphenyl)Propionate Glucuronide diffusion extracellular to periplasm | 3-(3-Hydroxyphenyl)Propionate Glucuronide [extracellular space] <=> 3-(3-Hydroxyphenyl)Propionate Glucuronide [periplasm] | several | - | - | -
PHPPA_GLCt2pp: Glucuronate transport in via proton symport 3-(3-Hydroxyphenyl)Propionate Glucuronide, periplasmatic | H+ [periplasm] + 3-(3-Hydroxyphenyl)Propionate Glucuronide [periplasm] => H+ [cytosol] + 3-(3-Hydroxyphenyl)Propionate Glucuronide [cytosol] | several | - | - | -
PHPPAtepp: beta-glucuronidase reaction product export 3-(3-hydroxyphenyl)propionate, periplasmatic | p-hydroxyphenylpropionic acid [cytosol] => p-hydroxyphenylpropionic acid [periplasm] | several | - | - | -
PHPPAtex: p-hydroxyphenylpropionic acid diffusion extracellular to periplasm | p-hydroxyphenylpropionic acid [extracellular space] <=> p-hydroxyphenylpropionic acid [periplasm] | several | - | - | -
PHTN_GLCtex: Phenacetin Glucuronide diffusion extracellular to periplasm | Phenacetin Glucuronide [extracellular space] <=> Phenacetin Glucuronide [periplasm] | several | - | - | -
PHTN_GLCt2pp: Glucuronate transport in via proton symport Phenacetin Glucuronide, periplasmatic | H+ [periplasm] + Phenacetin Glucuronide [periplasm] => H+ [cytosol] + Phenacetin Glucuronide [cytosol] | several | - | - | -
PIMEtex: Pimelate diffusion extracellular to periplasm | Pimelate [extracellular space] <=> Pimelate [periplasm] | several | - | - | -
PIMEtrpp: pimelate transport via diffusion, reversible, periplasmatic | Pimelate [periplasm] <=> Pimelate [cytosol] | several | - | - | -
PIabcpp: phosphate transport via ABC system, periplasmatic | ATP [cytosol] + H2O [cytosol] + phosphate [periplasm] => ADP [cytosol] + H+ [cytosol] + 2 phosphate [cytosol] | several | - | - | -
PIt6bipp: PIt6b irreversible, periplasmatic | H+ [periplasm] + phosphate [periplasm] => H+ [cytosol] + phosphate [cytosol] | several | - | - | -
PIt7irpp: PIt7ir, periplasmatic | 3 Sodium [periplasm] + phosphate [periplasm] => 3 Sodium [cytosol] + phosphate [cytosol] | several | - | - | -
PItex: hydrogenphosphate diffusion extracellular to periplasm | phosphate [extracellular space] <=> phosphate [periplasm] | several | - | - | -
PNTO_Rtex: (R)-Pantothenate diffusion extracellular to periplasm | (R)-Pantothenate [extracellular space] <=> (R)-Pantothenate [periplasm] | several | - | - | -
PNTOt4pp: Pantothenate sodium symporter, periplasmatic | Sodium [periplasm] + (R)-Pantothenate [periplasm] => Sodium [cytosol] + (R)-Pantothenate [cytosol] | several | - | - | -
PPAt2rpp: Propionate transport via proton symport reversible, periplasmatic | H+ [cytosol] + Propionate [cytosol] <=> H+ [periplasm] + Propionate [periplasm] | several | - | - | -
PPAtex: propionate diffusion extracellular to periplasm | Propionate [extracellular space] <=> Propionate [periplasm] | several | - | - | -
PPIt2epp: Diphosphate export via proton symport, periplasmatic | H+ [cytosol] + Diphosphate [cytosol] => H+ [periplasm] + Diphosphate [periplasm] | several | - | - | -
PPItex: Diphosphate diffusion extracellular to periplasm | Diphosphate [extracellular space] <=> Diphosphate [periplasm] | several | - | - | -
PPPNtex: Phenylpropanoate diffusion extracellular to periplasm | Phenylpropanoate [extracellular space] <=> Phenylpropanoate [periplasm] | several | - | - | -
PPPNt2rpp: 3-phenylpropionate transport via proton symport, reversible, periplasmatic | H+ [periplasm] + Phenylpropanoate [periplasm] <=> H+ [cytosol] + Phenylpropanoate [cytosol] | several | - | - | -
PROB_GLCtex: Probenecid Acyl Beta-D-Glucuronide diffusion extracellular to periplasm | Probenecid Acyl Beta-D-Glucuronide [extracellular space] <=> Probenecid Acyl Beta-D-Glucuronide [periplasm] | several | - | - | -
PROB_GLCt2pp: Glucuronate transport in via proton symport Probenecid Acyl Beta-D-Glucuronide, periplasmatic | H+ [periplasm] + Probenecid Acyl Beta-D-Glucuronide [periplasm] => H+ [cytosol] + Probenecid Acyl Beta-D-Glucuronide [cytosol] | several | - | - | -
PROBtepp: beta-glucuronidase reaction product export Probenecid, periplasmatic | Probenecid [cytosol] => Probenecid [periplasm] | several | - | - | -
PROBtex: Probenecid diffusion extracellular to periplasm | Probenecid [extracellular space] <=> Probenecid [periplasm] | several | - | - | -
PRONT_GLCtex: Prontosil Glucuronide diffusion extracellular to periplasm | Prontosil Glucuronide [extracellular space] <=> Prontosil Glucuronide [periplasm] | several | - | - | -
PRONT_GLCt2pp: Glucuronate transport in via proton symport Prontosil Glucuronide, periplasmatic | H+ [periplasm] + Prontosil Glucuronide [periplasm] => H+ [cytosol] + Prontosil Glucuronide [cytosol] | several | - | - | -
PRONTtepp: beta-glucuronidase reaction product export Prontosil, periplasmatic | Prontosil [cytosol] => Prontosil [periplasm] | several | - | - | -
PRONTtex: Prontosil diffusion extracellular to periplasm | Prontosil [extracellular space] <=> Prontosil [periplasm] | several | - | - | -
PROPL_GLCtex: Propranolol Glucuronide diffusion extracellular to periplasm | Propranolol Glucuronide [extracellular space] <=> Propranolol Glucuronide [periplasm] | several | - | - | -
PROPL_GLCt2pp: Glucuronate transport in via proton symport Propranolol Glucuronide, periplasmatic | H+ [periplasm] + Propranolol Glucuronide [periplasm] => H+ [cytosol] + Propranolol Glucuronide [cytosol] | several | - | - | -
PROPLtepp: beta-glucuronidase reaction product export Propranolol, periplasmatic | Propranolol [cytosol] => Propranolol [periplasm] | several | - | - | -
PROPLtex: Propranolol diffusion extracellular to periplasm | Propranolol [extracellular space] <=> Propranolol [periplasm] | several | - | - | -
PRO_Ltex: L-proline diffusion extracellular to periplasm | L-proline [extracellular space] <=> L-proline [periplasm] | several | - | - | -
PROPAT4tepp: Transport of Proline via Pat4, periplasmatic | L-proline [periplasm] <=> L-proline [cytosol] | several | - | - | -
PROabcpp: L-proline transport via ABC system, periplasmatic | ATP [cytosol] + H2O [cytosol] + L-proline [periplasm] => ADP [cytosol] + H+ [cytosol] + phosphate [cytosol] + L-proline [cytosol] | several | - | - | -
PROt2pp: L proline transport in via proton symport, periplasmatic | H+ [periplasm] + L-proline [periplasm] => H+ [cytosol] + L-proline [cytosol] | several | - | - | -
PROt4pp: Na+/Proline-L Symporter, periplasmatic | Sodium [periplasm] + L-proline [periplasm] => Sodium [cytosol] + L-proline [cytosol] | several | - | - | -
PRX_MII_GLCtex: Paroxetine Mii Glucuronide diffusion extracellular to periplasm | Paroxetine Mii Glucuronide [extracellular space] <=> Paroxetine Mii Glucuronide [periplasm] | several | - | - | -
PRX_MII_GLCt2pp: Glucuronate transport in via proton symport Paroxetine Mii Glucuronide, periplasmatic | H+ [periplasm] + Paroxetine Mii Glucuronide [periplasm] => H+ [cytosol] + Paroxetine Mii Glucuronide [cytosol] | several | - | - | -
PRX_MIItepp: beta-glucuronidase reaction product export Paroxetine Mii, periplasmatic | Paroxetine Mii [cytosol] => Paroxetine Mii [periplasm] | several | - | - | -
PRX_MIItex: Paroxetine Mii diffusion extracellular to periplasm | Paroxetine Mii [extracellular space] <=> Paroxetine Mii [periplasm] | several | - | - | -
PRX_MI_GLCtex: Paroxetine Mi Glucuronide diffusion extracellular to periplasm | Paroxetine Mi Glucuronide [extracellular space] <=> Paroxetine Mi Glucuronide [periplasm] | several | - | - | -
PRX_MI_GLCt2pp: Glucuronate transport in via proton symport Paroxetine Mi Glucuronide, periplasmatic | H+ [periplasm] + Paroxetine Mi Glucuronide [periplasm] => H+ [cytosol] + Paroxetine Mi Glucuronide [cytosol] | several | - | - | -
PRX_MItepp: beta-glucuronidase reaction product export Paroxetine Mi, periplasmatic | Paroxetine Mi [cytosol] => Paroxetine Mi [periplasm] | several | - | - | -
PRX_MItex: Paroxetine Mi diffusion extracellular to periplasm | Paroxetine Mi [extracellular space] <=> Paroxetine Mi [periplasm] | several | - | - | -
PTVSTGLUCtex: pitavastatin-glucuronide diffusion extracellular to periplasm | pitavastatin-glucuronide [extracellular space] <=> pitavastatin-glucuronide [periplasm] | several | - | - | -
PTVSTGLUCt2pp: Glucuronate transport in via proton symport pitavastatin-glucuronide, periplasmatic | H+ [periplasm] + pitavastatin-glucuronide [periplasm] => H+ [cytosol] + pitavastatin-glucuronide [cytosol] | several | - | - | -
PTVSTtepp: beta-glucuronidase reaction product export pitavastatin, periplasmatic | pitavastatin [cytosol] => pitavastatin [periplasm] | several | - | - | -
PTVSTtex: pitavastatin diffusion extracellular to periplasm | pitavastatin [extracellular space] <=> pitavastatin [periplasm] | several | - | - | -
PVSGLUCtex: pravastatin glucuronide diffusion extracellular to periplasm | pravastatin glucuronide [extracellular space] <=> pravastatin glucuronide [periplasm] | several | - | - | -
PVSGLUCt2pp: Glucuronate transport in via proton symport pravastatin glucuronide, periplasmatic | H+ [periplasm] + pravastatin glucuronide [periplasm] => H+ [cytosol] + pravastatin glucuronide [cytosol] | several | - | - | -
PVStepp: beta-glucuronidase reaction product export pravastatin, periplasmatic | pravastatin [cytosol] => pravastatin [periplasm] | several | - | - | -
PVStex: pravastatin diffusion extracellular to periplasm | pravastatin [extracellular space] <=> pravastatin [periplasm] | several | - | - | -
PYDAMtex: Pyridoxamine diffusion extracellular to periplasm | Pyridoxamine [extracellular space] <=> Pyridoxamine [periplasm] | several | - | - | -
PYDAMabcpp: Pyridoxamine transport via ECF transporter, periplasmatic | ATP [cytosol] + H2O [cytosol] + Pyridoxamine [periplasm] => ADP [cytosol] + H+ [cytosol] + phosphate [cytosol] + Pyridoxamine [cytosol] | several | - | - | -
PYDXNtex: Pyridoxine diffusion extracellular to periplasm | Pyridoxine [extracellular space] <=> Pyridoxine [periplasm] | several | - | - | -
PYDXNabcpp: Pyridoxine transport via ECF transporter, periplasmatic | ATP [cytosol] + H2O [cytosol] + Pyridoxine [periplasm] => ADP [cytosol] + H+ [cytosol] + phosphate [cytosol] + Pyridoxine [cytosol] | several | - | - | -
PYDXtex: Pyridoxal diffusion extracellular to periplasm | Pyridoxal [extracellular space] <=> Pyridoxal [periplasm] | several | - | - | -
PYDXabcpp: Pyridoxal transport via ECF transporter, periplasmatic | ATP [cytosol] + H2O [cytosol] + Pyridoxal [periplasm] => ADP [cytosol] + H+ [cytosol] + phosphate [cytosol] + Pyridoxal [cytosol] | several | - | - | -
Q8tex: Ubiquinone-8 diffusion extracellular to periplasm | Ubiquinone-8 [extracellular space] <=> Ubiquinone-8 [periplasm] | several | - | - | -
R406_GLCtex: Lactam N-Glucuronide Of R406 diffusion extracellular to periplasm | Lactam N-Glucuronide Of R406 [extracellular space] <=> Lactam N-Glucuronide Of R406 [periplasm] | several | - | - | -
R406_GLCt2pp: Glucuronate transport in via proton symport Lactam N-Glucuronide Of R406, periplasmatic | H+ [periplasm] + Lactam N-Glucuronide Of R406 [periplasm] => H+ [cytosol] + Lactam N-Glucuronide Of R406 [cytosol] | several | - | - | -
R406tepp: beta-glucuronidase reaction product export R406, periplasmatic | R406 [cytosol] => R406 [periplasm] | several | - | - | -
R406tex: R406 diffusion extracellular to periplasm | R406 [extracellular space] <=> R406 [periplasm] | several | - | - | -
R529_GLCtex: Glucuronide R529 diffusion extracellular to periplasm | Glucuronide R529 [extracellular space] <=> Glucuronide R529 [periplasm] | several | - | - | -
R529_GLCt2pp: Glucuronate transport in via proton symport Glucuronide R529, periplasmatic | H+ [periplasm] + Glucuronide R529 [periplasm] => H+ [cytosol] + Glucuronide R529 [cytosol] | several | - | - | -
R529tepp: beta-glucuronidase reaction product export R529, periplasmatic | R529 [cytosol] => R529 [periplasm] | several | - | - | -
R529tex: R529 diffusion extracellular to periplasm | R529 [extracellular space] <=> R529 [periplasm] | several | - | - | -
R788tex: R788 (Fostamatinib) diffusion extracellular to periplasm | R788 (Fostamatinib) [extracellular space] <=> R788 (Fostamatinib) [periplasm] | several | - | - | -
REGFNB_GLCtex: regorafenib-N-?î?Ö-glucuronide diffusion extracellular to periplasm | regorafenib-N-ß-glucuronide [extracellular space] <=> regorafenib-N-ß-glucuronide [periplasm] | several | - | - | -
REGFNB_GLCt2pp: Glucuronate transport in via proton symport regorafenib-glucuronide, periplasmatic | H+ [periplasm] + regorafenib-N-ß-glucuronide [periplasm] => H+ [cytosol] + regorafenib-N-ß-glucuronide [cytosol] | several | - | - | -
REGFNBtepp: beta-glucuronidase reaction product export regorafenib, periplasmatic | Regorafenib [cytosol] => Regorafenib [periplasm] | several | - | - | -
REGFNBtex: Regorafenib diffusion extracellular to periplasm | Regorafenib [extracellular space] <=> Regorafenib [periplasm] | several | - | - | -
REP_GLCtex: Repaglinide Acyl-Beta-D-Glucuronide diffusion extracellular to periplasm | Repaglinide Acyl-Beta-D-Glucuronide [extracellular space] <=> Repaglinide Acyl-Beta-D-Glucuronide [periplasm] | several | - | - | -
REP_GLCt2pp: Glucuronate transport in via proton symport Repaglinide Acyl-Beta-D-Glucuronide, periplasmatic | H+ [periplasm] + Repaglinide Acyl-Beta-D-Glucuronide [periplasm] => H+ [cytosol] + Repaglinide Acyl-Beta-D-Glucuronide [cytosol] | several | - | - | -
REPtepp: beta-glucuronidase reaction product export Repaglinide, periplasmatic | Repaglinide [cytosol] => Repaglinide [periplasm] | several | - | - | -
REPtex: Repaglinide diffusion extracellular to periplasm | Repaglinide [extracellular space] <=> Repaglinide [periplasm] | several | - | - | -
RIBFLVtex: Riboflavin diffusion extracellular to periplasm | Riboflavin [extracellular space] <=> Riboflavin [periplasm] | several | - | - | -
RIBFLVt2rpp: riboflavin transport in via proton symport reversible, periplasmatic | H+ [periplasm] + Riboflavin [periplasm] <=> H+ [cytosol] + Riboflavin [cytosol] | several | - | - | -
RIB_Dtex: D-ribose diffusion extracellular to periplasm | D-ribose [extracellular space] <=> D-ribose [periplasm] | several | - | - | -
RIBabcpp: D-ribose transport via ABC system, periplasmatic | ATP [cytosol] + H2O [cytosol] + D-ribose [periplasm] => ADP [cytosol] + H+ [cytosol] + phosphate [cytosol] + D-ribose [cytosol] | several | 3.6.3.17 | - | -
RIBABCtepp: D-ribose transport out via ABC system, periplasmatic | ATP [cytosol] + H2O [cytosol] + D-ribose [cytosol] => ADP [cytosol] + H+ [cytosol] + phosphate [cytosol] + D-ribose [periplasm] | several | - | - | -
RPN_104557_CB_GLCtex: SKF 104557 Carbamyl Glucuronide diffusion extracellular to periplasm | SKF 104557 Carbamyl Glucuronide [extracellular space] <=> SKF 104557 Carbamyl Glucuronide [periplasm] | several | - | - | -
RPN_104557_CB_GLCt2pp: Glucuronate transport in via proton symport SKF 104557 Carbamyl Glucuronide, periplasmatic | H+ [periplasm] + SKF 104557 Carbamyl Glucuronide [periplasm] => H+ [cytosol] + SKF 104557 Carbamyl Glucuronide [cytosol] | several | - | - | -
RPN_104557tepp: beta-glucuronidase reaction product export SKF 104557  (N-Despropyl Ropinirole), periplasmatic | SKF 104557 (N-Despropyl Ropinirole) [cytosol] => SKF 104557 (N-Despropyl Ropinirole) [periplasm] | several | - | - | -
RPN_104557tex: SKF 104557  (N-Despropyl Ropinirole) diffusion extracellular to periplasm | SKF 104557 (N-Despropyl Ropinirole) [extracellular space] <=> SKF 104557 (N-Despropyl Ropinirole) [periplasm] | several | - | - | -
RPN_96990_GLCtex: SKF 96990 Glucuronide diffusion extracellular to periplasm | SKF 96990 Glucuronide [extracellular space] <=> SKF 96990 Glucuronide [periplasm] | several | - | - | -
RPN_96990_GLCt2pp: Glucuronate transport in via proton symport SKF 96990 Glucuronide, periplasmatic | H+ [periplasm] + SKF 96990 Glucuronide [periplasm] => H+ [cytosol] + SKF 96990 Glucuronide [cytosol] | several | - | - | -
RPN_96990tepp: beta-glucuronidase reaction product export SKF 96990, periplasmatic | SKF 96990 [cytosol] => SKF 96990 [periplasm] | several | - | - | -
RPN_96990tex: SKF 96990 diffusion extracellular to periplasm | SKF 96990 [extracellular space] <=> SKF 96990 [periplasm] | several | - | - | -
RPN_OH_GLCtex: SKF 89124 Glucuronide diffusion extracellular to periplasm | SKF 89124 Glucuronide [extracellular space] <=> SKF 89124 Glucuronide [periplasm] | several | - | - | -
RPN_OH_GLCt2pp: Glucuronate transport in via proton symport SKF 89124 Glucuronide, periplasmatic | H+ [periplasm] + SKF 89124 Glucuronide [periplasm] => H+ [cytosol] + SKF 89124 Glucuronide [cytosol] | several | - | - | -
RPN_OHtepp: beta-glucuronidase reaction product export Hydroxy Ropinirole, periplasmatic | Hydroxy Ropinirole [cytosol] => Hydroxy Ropinirole [periplasm] | several | - | - | -
RPN_OHtex: Hydroxy Ropinirole diffusion extracellular to periplasm | Hydroxy Ropinirole [extracellular space] <=> Hydroxy Ropinirole [periplasm] | several | - | - | -
RSVGLUCtex: rosuvastatin-glucuronide diffusion extracellular to periplasm | rosuvastatin-glucuronide [extracellular space] <=> rosuvastatin-glucuronide [periplasm] | several | - | - | -
RSVGLUCt2pp: Glucuronate transport in via proton symport rosuvastatin-glucuronide, periplasmatic | H+ [periplasm] + rosuvastatin-glucuronide [periplasm] => H+ [cytosol] + rosuvastatin-glucuronide [cytosol] | several | - | - | -
RSVtepp: beta-glucuronidase reaction product export rosuvastatin, periplasmatic | rosuvastatin [cytosol] => rosuvastatin [periplasm] | several | - | - | -
RSVtex: rosuvastatin diffusion extracellular to periplasm | rosuvastatin [extracellular space] <=> rosuvastatin [periplasm] | several | - | - | -
R_6OH_WARF_GLCtex: R-6-Hydroxywarfarin Glucuronate diffusion extracellular to periplasm | R-6-Hydroxywarfarin Glucuronate [extracellular space] <=> R-6-Hydroxywarfarin Glucuronate [periplasm] | several | - | - | -
R_6OH_WARF_GLCt2pp: Glucuronate transport in via proton symport R-6-Hydroxywarfarin Glucuronate, periplasmatic | R-6-Hydroxywarfarin Glucuronate [periplasm] + H+ [periplasm] => R-6-Hydroxywarfarin Glucuronate [cytosol] + H+ [cytosol] | several | - | - | -
R_6OH_WARFtepp: beta-glucuronidase reaction product export R-6-Hydroxywarfarin, periplasmatic | R-6-Hydroxywarfarin [cytosol] => R-6-Hydroxywarfarin [periplasm] | several | - | - | -
R_6OH_WARFtex: R-6-Hydroxywarfarin diffusion extracellular to periplasm | R-6-Hydroxywarfarin [extracellular space] <=> R-6-Hydroxywarfarin [periplasm] | several | - | - | -
R_7OH_WARF_GLCtex: R-7-Hydroxy Warfarin Glucuronate diffusion extracellular to periplasm | R-7-Hydroxy Warfarin Glucuronate [extracellular space] <=> R-7-Hydroxy Warfarin Glucuronate [periplasm] | several | - | - | -
R_7OH_WARF_GLCt2pp: Glucuronate transport in via proton symport R-7-Hydroxy Warfarin Glucuronate, periplasmatic | R-7-Hydroxy Warfarin Glucuronate [periplasm] + H+ [periplasm] => R-7-Hydroxy Warfarin Glucuronate [cytosol] + H+ [cytosol] | several | - | - | -
R_7OH_WARFtepp: beta-glucuronidase reaction product export R-7-Hydroxywarfarin, periplasmatic | R-7-Hydroxywarfarin [cytosol] => R-7-Hydroxywarfarin [periplasm] | several | - | - | -
R_7OH_WARFtex: R-7-Hydroxywarfarin diffusion extracellular to periplasm | R-7-Hydroxywarfarin [extracellular space] <=> R-7-Hydroxywarfarin [periplasm] | several | - | - | -
R_8OH_WARF_GLCtex: R-8-Hydroxywarfarin Glucuronate diffusion extracellular to periplasm | R-8-Hydroxywarfarin Glucuronate [extracellular space] <=> R-8-Hydroxywarfarin Glucuronate [periplasm] | several | - | - | -
R_8OH_WARF_GLCt2pp: Glucuronate transport in via proton symport R-8-Hydroxywarfarin Glucuronate, periplasmatic | R-8-Hydroxywarfarin Glucuronate [periplasm] + H+ [periplasm] => R-8-Hydroxywarfarin Glucuronate [cytosol] + H+ [cytosol] | several | - | - | -
R_8OH_WARFtepp: beta-glucuronidase reaction product export R-8-Hydroxywarfarin, periplasmatic | R-8-Hydroxywarfarin [cytosol] => R-8-Hydroxywarfarin [periplasm] | several | - | - | -
R_8OH_WARFtex: R-8-Hydroxywarfarin diffusion extracellular to periplasm | R-8-Hydroxywarfarin [extracellular space] <=> R-8-Hydroxywarfarin [periplasm] | several | - | - | -
SALCNtex: Salicin diffusion extracellular to periplasm | Salicin [extracellular space] <=> Salicin [periplasm] | several | - | - | -
SALCptspp: salicin transport via PEP:Pyr PTS, periplasmatic | Phosphoenolpyruvate [cytosol] + Salicin [periplasm] => Pyruvate [cytosol] + Salicin 6-phosphate [cytosol] | several | - | - | -
SBT_Dtex: D-glucitol diffusion extracellular to periplasm | D-glucitol [extracellular space] <=> D-glucitol [periplasm] | several | - | - | -
SBTptspp: D sorbitol transport via PEPPyr PTS, periplasmatic | Phosphoenolpyruvate [cytosol] + D-glucitol [periplasm] => Pyruvate [cytosol] + D-Sorbitol 6-phosphate [cytosol] | several | - | - | -
SB_611855tepp: beta-glucuronidase reaction product export Sb-611855 (Intermediate Of M3), periplasmatic | Sb-611855 (Intermediate Of M3) [cytosol] => Sb-611855 (Intermediate Of M3) [periplasm] | several | - | - | -
SB_611855tex: Sb-611855 (Intermediate Of M3) diffusion extracellular to periplasm | Sb-611855 (Intermediate Of M3) [extracellular space] <=> Sb-611855 (Intermediate Of M3) [periplasm] | several | - | - | -
SB_Ytepp: beta-glucuronidase reaction product export Sb_Y (Intermediate Of M4), periplasmatic | Sb_Y (Intermediate Of M4) [cytosol] => Sb_Y (Intermediate Of M4) [periplasm] | several | - | - | -
SB_Ytex: Sb_Y (Intermediate Of M4) diffusion extracellular to periplasm | Sb_Y (Intermediate Of M4) [extracellular space] <=> Sb_Y (Intermediate Of M4) [periplasm] | several | - | - | -
SCH_488128tex: SCH 488128 diffusion extracellular to periplasm | SCH 488128 [extracellular space] <=> SCH 488128 [periplasm] | several | - | - | -
SCH_488128t2pp: Glucuronate transport in via proton symport SCH 488128, periplasmatic | H+ [periplasm] + SCH 488128 [periplasm] => H+ [cytosol] + SCH 488128 [cytosol] | several | - | - | -